One subsystem of SRR9222191.asm1 (Gibbons-Lab/2021_microbiome_course_data), a genome-scale metabolic model of an organism or community that the file does not name: 7 reactions and 4 genes.
The model file names no subsystems; reactions are grouped by the subsystem or pathway that their identifiers have in BiGG, VMH, KEGG or MetaCyc, so a group may be only a fragment of its pathway.

1. DACL
   4-aminobenzoate-glutamate + H2O + H+ ⇌ 4-Aminobenzoate + D-Glutamate  (cytosol)

2. Dihydropteroate synthase
   2 Amino 4 hydroxy 6 hydroxymethyl 7 8 dihydropteridine + 4-Aminobenzoate → Dihydropteroate + H2O  (cytosol)
   Genes: k79_60_55

3. Dihydrofolate:NAD+ oxidoreductase, EC 1.5.1.3
   Folate + H+ + NADH → 7,8-Dihydrofolate + NAD+  (cytosol)
   Genes: k79_47_107 or k79_47_108

4. Dihydroneopterin aldolase
   Dihydroneopterin → 2 Amino 4 hydroxy 6 hydroxymethyl 7 8 dihydropteridine + Glycolaldehyde  (cytosol)
   Genes: k79_60_57

5. PABB, EC 2.6.1.85
   Chorismate + Ammonium → 4-amino-4-deoxychorismate + H2O  (cytosol)

6. 5,6,7,8-Tetrahydrofolate:NAD+ oxidoreductase, EC 1.5.1.3
   Folate + 2 H+ + 2 NADH → 2 NAD+ + 5,6,7,8-Tetrahydrofolate  (cytosol)
   Genes: k79_47_107 or k79_47_108

7. 5,6,7,8-Tetrahydrofolate:NADP+ oxidoreductase, EC 1.5.1.3
   Folate + 2 H+ + 2 NADPH → 2 NADP+ + 5,6,7,8-Tetrahydrofolate  (cytosol)
   Genes: k79_47_107 or k79_47_108

Genes: k79_47_107, k79_47_108, k79_60_57, k79_60_55

Subsystem: Folate biosynthesis